A KEGG organism pathway
Organism: Helicobacter pylori Shi169 (Prokaryotes > Bacteria > Campylobacterota > Helicobacter)
The steps and any description are KEGG's general ones. This genome's genes are matched to them by orthology.
Only part of this genome's gene assignments is listed here.

Genes:
ligA (HPSH169_03160): NAD-dependent DNA ligase LigA [K01972; EC 6.5.1.2]
dnaE (HPSH169_07180): DNA polymerase III subunit alpha [K02337; EC 2.7.7.7]
HPSH169_02575: DNA polymerase III subunit beta [K02338; EC 2.7.7.7]
HPSH169_06205: DNA polymerase III subunit delta [K02340; EC 2.7.7.7]
HPSH169_06115: DNA polymerase III subunit delta' [K02341; EC 2.7.7.7]
HPSH169_07665: DNA polymerase III subunit epsilon [K02342; EC 2.7.7.7]
HPSH169_03670: DNA polymerase III subunits gamma and tau [K02343; EC 2.7.7.7]
xseA (HPSH169_01470): exodeoxyribonuclease VII large subunit [K03601; EC 3.1.11.6]
HPSH169_07300: exodeoxyribonuclease VII small subunit [K03602; EC 3.1.11.6]
HPSH169_04620: rep helicase, single-stranded DNA-dependent ATPase [K03657; EC 5.6.2.4]
HPSH169_07280: DNA helicase II [K03657; EC 5.6.2.4]
HPSH169_02485: type II adenine specific DNA methyltransferase [K06223; EC 2.1.1.72]
HPSH169_06805: DNA adenine methylase [K06223; EC 2.1.1.72]

This pathway is Mismatch repair - Helicobacter pylori Shi169.
KEGG pathway hhq03430
Class: Genetic Information Processing > Replication and repair
